One subsystem of Latilactobacillus_curvatus_ELA214062__testmultiplegenomes.RAST.fbamodel (TheMEMOLab/SalmonMicrobialGenomeAtlas_SMGA), a genome-scale metabolic model of Latilactobacillus curvatus: 11 reactions and 12 genes.
The model file names no subsystems; reactions are grouped by the subsystem or pathway that their identifiers have in BiGG, VMH, KEGG or MetaCyc, so a group may be only a fragment of its pathway.

- H2O + MurNAc 6-phosphate <=> H+ + D-Lactate + N-Acetyl-D-glucosamine 6-phosphate in the cytosol_0. N acetylmuramate 6 phosphate hydro lyase N acetyl D glucosamine 6 phosphate forming (EC 4.2.1.126), encoded by Latilactobacillus_curvatus_ELA214062__testmultiplegenomes.RAST.CDS.1136.
- H2O + N-Acetyl-D-glucosamine 6-phosphate <=> Acetate + D-Glucosamine phosphate in the cytosol_0. N-Acetyl-D-glucosamine-6-phosphate amidohydrolase (EC 3.5.1.25), encoded by Latilactobacillus_curvatus_ELA214062__testmultiplegenomes.RAST.CDS.1772.
- H2O + D-Glucosamine phosphate => NH3 + D-fructose-6-phosphate in the cytosol_0. D glucosamine 6 phosphate aminohydrolase ketol isomerizing (EC 3.5.99.6), encoded by Latilactobacillus_curvatus_ELA214062__testmultiplegenomes.RAST.CDS.1545.
- D-Glucosamine1-phosphate <=> D-Glucosamine phosphate in the cytosol_0. D-Glucosamine 1-phosphate 1,6-phosphomutase (EC 5.4.2.10), encoded by Latilactobacillus_curvatus_ELA214062__testmultiplegenomes.RAST.CDS.1097 or Latilactobacillus_curvatus_ELA214062__testmultiplegenomes.RAST.CDS.1614.
- NADP + UDP-MurNAc <=> NADPH + H+ + UDP-N-acetylglucosamine enolpyruvate in the cytosol_0. UDP-N-acetylmuramate:NADP+ oxidoreductase (EC 1.1.1.158, 1.3.1.98), encoded by Latilactobacillus_curvatus_ELA214062__testmultiplegenomes.RAST.CDS.1226.
- Acetyl-CoA + D-Glucosamine1-phosphate => CoA + H+ + N-Acetyl-D-glucosamine1-phosphate in the cytosol_0. Acetyl-CoA:D-glucosamine-1-phosphate N-acetyltransferase (EC 2.3.1.157), encoded by Latilactobacillus_curvatus_ELA214062__testmultiplegenomes.RAST.CDS.674 and Latilactobacillus_curvatus_ELA214062__testmultiplegenomes.RAST.CDS.674.
- UTP + N-Acetyl-D-glucosamine1-phosphate => PPi + UDP-N-acetylglucosamine in the cytosol_0. UTP:N-acetyl-alpha-D-glucosamine-1-phosphate uridylyltransferase (EC 2.7.7.23), encoded by Latilactobacillus_curvatus_ELA214062__testmultiplegenomes.RAST.CDS.674 and Latilactobacillus_curvatus_ELA214062__testmultiplegenomes.RAST.CDS.674.
- H2O + UDP-N-acetylglucosamine => UDP + N-Acetyl-D-mannosamine in the cytosol_0. UDP-N-acetyl-D-glucosamine 2-epimerase (EC 3.2.1.183, 5.1.3.14), encoded by Latilactobacillus_curvatus_ELA214062__testmultiplegenomes.RAST.CDS.122.
- ATP + N-Acetyl-D-mannosamine => ADP + H+ + N-Acetylmannosamine 6-phosphate in the cytosol_0. ATP:N-acyl-D-mannosamine 6-phosphotransferase (EC 2.7.1.60), encoded by Latilactobacillus_curvatus_ELA214062__testmultiplegenomes.RAST.CDS.1793 or Latilactobacillus_curvatus_ELA214062__testmultiplegenomes.RAST.CDS.1416.
- UDP-N-acetylglucosamine <=> UDP-N-acetyl-D-mannosamine in the cytosol_0. UDP-N-acetyl-D-glucosamine 2-epimerase (EC 5.1.3.14), encoded by Latilactobacillus_curvatus_ELA214062__testmultiplegenomes.RAST.CDS.122.
- UDP-N-acetylglucosamine + Phosphoenolpyruvate => Phosphate + UDP-N-acetylglucosamine enolpyruvate in the cytosol_0. Phosphoenolpyruvate UDP N acetyl D glucosamine 1 carboxyvinyl transferase (EC 2.5.1.7), encoded by Latilactobacillus_curvatus_ELA214062__testmultiplegenomes.RAST.CDS.1795 or Latilactobacillus_curvatus_ELA214062__testmultiplegenomes.RAST.CDS.983.

Subsystem: Amino sugar and nucleotide sugar metabolism